Cell Envelope Biosynthesis in an organism or community that the file does not name
Subsystem of SRR9205944.asm1 (Gibbons-Lab/2021_microbiome_course_data), a genome-scale metabolic model of an organism or community that the file does not name. It holds 44 reactions and 32 genes.
The model file names no subsystems; reactions are grouped by the subsystem or pathway that their identifiers have in BiGG, VMH, KEGG or MetaCyc, so a group may be only a fragment of its pathway.

1. 3-hydroxyacyl-[acyl-carrier-protein] dehydratase (n-C8:0) (3HAD80), EC 2.3.1.-, 2.3.1.85, 2.3.1.86, 4.2.1.58, 4.2.1.59, 4.2.1.61
   (R)-3-Hydroxyoctanoyl-[acyl-carrier protein] → H2O + Trans-Oct-2-enoyl-[acyl-carrier protein]  (cytosol)
   Genes: k141_121_132

2. Enoyl-[acyl-carrier-protein] reductase (NADH) (n-C8:0) (EAR80x), EC 2.3.1.-
   H+ + NADH + Trans-Oct-2-enoyl-[acyl-carrier protein] → NAD+ + Octanoyl-ACP (n-C8:0ACP)  (cytosol)
   Genes: k141_117_43

3. Fatty-acyl-ACP hydrolase (FA80ACPHi), EC 3.1.2.21
   H2O + Octanoyl-ACP (n-C8:0ACP) → Acyl carrier protein + H+ + Octanoate (n-C8:0)  (cytosol)

4. Acyl-[acyl-carrier-protein] synthetase  (n-C14:1) (AACPS2), EC 6.2.1.20
   Acyl carrier protein + ATP + Tetradecenoate (n-C14:1) → AMP + Diphosphate + Cis-tetradec-7-enoyl-[acyl-carrier protein] (n-C14:1)  (cytosol)
   Genes: k141_112_124 or k141_118_56 or (k141_118_56 and k141_3_17)

5. Acyl-[acyl-carrier-protein] synthetase  (n-C16:1) (AACPS4)
   Acyl carrier protein + ATP + Hexadecenoate (n-C16:1) → AMP + Cis-hexadec-9-enoyl-[acyl-carrier protein] (n-C16:1) + Diphosphate  (cytosol)
   Genes: k141_112_124 or k141_118_56 or (k141_118_56 and k141_3_17)

6. Acyl-[acyl-carrier-protein] synthetase  (n-C12:0) (AACPS7), EC 6.2.1.
   Acyl carrier protein + ATP + Dodecanoate (n-C12:0) → AMP + Dodecanoyl-ACP (n-C12:0ACP) + Diphosphate  (cytosol)
   Genes: k141_112_124 or k141_118_56 or (k141_118_56 and k141_3_17)

7. Acyl-[acyl-carrier-protein] synthetase  (n-C8:0) (AACPS9), EC 6.2.1.
   Acyl carrier protein + ATP + Octanoate (n-C8:0) → AMP + Octanoyl-ACP (n-C8:0ACP) + Diphosphate  (cytosol)
   Genes: k141_112_124 or k141_118_56 or (k141_118_56 and k141_3_17)

8. D-alanine-D-alanine ligase (reversible) (ALAALAr), EC 6.3.2.4
   2 D-Alanine + ATP ⇌ ADP + D-Alanyl-D-alanine + H+ + Phosphate  (cytosol)
   Genes: k141_109_39 or k141_131_91 or k141_48_35

9. UDP-N-acetylmuramoyl-L-alanyl-D-glutamyl-meso-2,6-diaminopimeloyl-D-alanyl-D-alanine synthetase (UGMDDS), EC 6.3.2.10
   D-Alanyl-D-alanine + ATP + UDP-N-acetylmuramoyl-L-alanyl-D-gamma-glutamyl-meso-2,6-diaminopimelate → ADP + H+ + Phosphate + UDP-N-acetylmuramoyl-L-alanyl-D-glutamyl-meso-2,6-diaminopimeloyl-D-alanyl-D-alanine  (cytosol)
   Genes: k141_68_57

10. Phospho-N-acetylmuramoyl-pentapeptide-transferase (meso-2,6-diaminopimelate) (PAPPT3), EC 2.7.8.13
   Undecaprenyl phosphate + UDP-N-acetylmuramoyl-L-alanyl-D-glutamyl-meso-2,6-diaminopimeloyl-D-alanyl-D-alanine → Undecaprenyl-diphospho-N-acetylmuramoyl-L-alanyl-D-glutamyl-meso-2,6-diaminopimeloyl-D-alanyl-D-alanine + UMP  (cytosol)
   Genes: k141_56_21

11. UDP-N-acetylglucosamine-N-acetylmuramyl-(pentapeptide)pyrophosphoryl-undecaprenol N-acetylglucosamine transferase (UAGPT3), EC 2.4.1.227
   UDP-N-acetyl-D-glucosamine + Undecaprenyl-diphospho-N-acetylmuramoyl-L-alanyl-D-glutamyl-meso-2,6-diaminopimeloyl-D-alanyl-D-alanine → H+ + Undecaprenyl-diphospho-N-acetylmuramoyl-(N-acetylglucosamine)-L-ala-D-glu-meso-2,6-diaminopimeloyl-D-ala-D-ala + UDP  (cytosol)
   Genes: k141_56_25

12. Fatty-acid-CoA ligase (decanoate transport via vectoral Co-A coupling) (FACOAL100t2pp)
   ATP [cytosol] + CoA [cytosol] + Decanoate (n-C10:0) [periplasm] + H+ [periplasm] → AMP [cytosol] + Decanoyl-CoA (n-C10:0CoA) [cytosol] + H+ [cytosol] + Diphosphate [cytosol]
   Genes: k141_112_124 or k141_41_48 or k141_89_23 or k141_9_182

13. Fatty-acid-CoA thioesterase (decanoate) (FACOAE100), EC 3.1.2.2
   Decanoyl-CoA (n-C10:0CoA) + H2O → CoA + Decanoate (n-C10:0) + H+  (cytosol)

14. Fatty-acid-CoA ligase (dodecanoate transport via vectoral Co-A coupling) (FACOAL120t2pp)
   ATP [cytosol] + CoA [cytosol] + Dodecanoate (n-C12:0) [periplasm] + H+ [periplasm] → AMP [cytosol] + Dodecanoyl-CoA (n-C12:0CoA) [cytosol] + H+ [cytosol] + Diphosphate [cytosol]
   Genes: k141_112_124 or k141_41_48 or k141_89_23 or k141_9_182

15. Fatty-acid-CoA thioesterase (dodecanoate) (FACOAE120), EC 3.1.2.2
   Dodecanoyl-CoA (n-C12:0CoA) + H2O → CoA + Dodecanoate (n-C12:0) + H+  (cytosol)

16. Fatty-acid-CoA ligase (tetradecanoate transport via vectoral Co-A coupling) (FACOAL140t2pp)
   ATP [cytosol] + CoA [cytosol] + H+ [periplasm] + Tetradecanoate (n-C14:0) [periplasm] → AMP [cytosol] + H+ [cytosol] + Diphosphate [cytosol] + Tetradecanoyl-CoA (n-C14:0CoA) [cytosol]
   Genes: k141_112_124 or k141_41_48 or k141_89_23 or k141_9_182

17. Fatty-acid-CoA thioesterase (tetradecanoate) (FACOAE140), EC 3.1.2.2
   H2O + Tetradecanoyl-CoA (n-C14:0CoA) → CoA + H+ + Tetradecanoate (n-C14:0)  (cytosol)

18. Fatty-acid-CoA ligase (tetradecenoate transport via vectoral Co-A coupling) (FACOAL141t2pp)
   ATP [cytosol] + CoA [cytosol] + H+ [periplasm] + Tetradecenoate (n-C14:1) [periplasm] → AMP [cytosol] + H+ [cytosol] + Diphosphate [cytosol] + Tetradecenoyl-CoA (n-C14:1CoA) [cytosol]
   Genes: k141_112_124 or k141_41_48 or k141_89_23 or k141_9_182

19. Fatty-acid-CoA thioesterase (tetradecenoate) (FACOAE141)
   H2O + Tetradecenoyl-CoA (n-C14:1CoA) → CoA + H+ + Tetradecenoate (n-C14:1)  (cytosol)

20. Fatty-acid-CoA ligase (hexadecanoate transport via vectoral Co-A coupling) (FACOAL160t2pp)
   ATP [cytosol] + CoA [cytosol] + H+ [periplasm] + Hexadecanoate (n-C16:0) [periplasm] → AMP [cytosol] + H+ [cytosol] + Palmitoyl-CoA (n-C16:0CoA) [cytosol] + Diphosphate [cytosol]
   Genes: k141_112_124 or k141_41_48 or k141_89_23 or k141_9_182

21. Fatty-acid-CoA thioesterase (hexadecanoate) (FACOAE160), EC 3.1.2.2, 3.1.2.22
   H2O + Palmitoyl-CoA (n-C16:0CoA) → CoA + H+ + Hexadecanoate (n-C16:0)  (cytosol)

22. Fatty-acid-CoA ligase (hexadecenoate transport via vectoral Co-A coupling) (FACOAL161t2pp)
   ATP [cytosol] + CoA [cytosol] + H+ [periplasm] + Hexadecenoate (n-C16:1) [periplasm] → AMP [cytosol] + H+ [cytosol] + Hexadecenoyl-CoA (n-C16:1CoA) [cytosol] + Diphosphate [cytosol]
   Genes: k141_112_124 or k141_41_48 or k141_89_23 or k141_9_182

23. Fatty-acid-CoA thioesterase (hexadecenoate) (FACOAE161)
   H2O + Hexadecenoyl-CoA (n-C16:1CoA) → CoA + H+ + Hexadecenoate (n-C16:1)  (cytosol)

24. Fatty-acid-CoA ligase (octadecanoate transport via vectoral Co-A coupling) (FACOAL180t2pp)
   ATP [cytosol] + CoA [cytosol] + H+ [periplasm] + Octadecanoate (n-C18:0) [periplasm] → AMP [cytosol] + H+ [cytosol] + Diphosphate [cytosol] + Stearoyl-CoA (n-C18:0CoA) [cytosol]
   Genes: k141_112_124 or k141_41_48 or k141_89_23 or k141_9_182

25. Fatty-acid-CoA thioesterase (octadecanoate) (FACOAE180), EC 3.1.2.2
   H2O + Stearoyl-CoA (n-C18:0CoA) → CoA + H+ + Octadecanoate (n-C18:0)  (cytosol)

26. Fatty-acid-CoA ligase (octadecenoate transport via vectoral Co-A coupling) (FACOAL181t2pp)
   ATP [cytosol] + CoA [cytosol] + H+ [periplasm] + Octadecenoate (n-C18:1) [periplasm] → AMP [cytosol] + H+ [cytosol] + Octadecenoyl-CoA (n-C18:1CoA) [cytosol] + Diphosphate [cytosol]
   Genes: k141_112_124 or k141_41_48 or k141_89_23 or k141_9_182

27. Fatty-acid-CoA ligase (hexanoate transport via vectoral Co-A coupling) (FACOAL60t2pp)
   ATP [cytosol] + CoA [cytosol] + H+ [periplasm] + Hexanoate (n-C6:0) [periplasm] → AMP [cytosol] + H+ [cytosol] + Hexanoyl-CoA (n-C6:0CoA) [cytosol] + Diphosphate [cytosol]
   Genes: k141_112_124 or k141_41_48 or k141_89_23 or k141_9_182

28. Fatty-acid-CoA thioesterase (hexanoate) (FACOAE60)
   H2O + Hexanoyl-CoA (n-C6:0CoA) → CoA + H+ + Hexanoate (n-C6:0)  (cytosol)

29. Fatty-acid-CoA ligase (octanoate transport via vectoral Co-A coupling) (FACOAL80t2pp)
   ATP [cytosol] + CoA [cytosol] + H+ [periplasm] + Octanoate (n-C8:0) [periplasm] → AMP [cytosol] + H+ [cytosol] + Octanoyl-CoA (n-C8:0CoA) [cytosol] + Diphosphate [cytosol]
   Genes: k141_112_124 or k141_41_48 or k141_89_23 or k141_9_182

30. Glucosamine-1-phosphate N-acetyltransferase (G1PACT), EC 2.3.1.157, 2.3.1.4
   Acetyl-CoA + D-Glucosamine 1-phosphate → N-Acetyl-D-glucosamine 1-phosphate + CoA + H+  (cytosol)
   Genes: k141_41_23 or k141_48_47 or k141_67_23

31. UDP-N-acetylglucosamine diphosphorylase (UAGDP), EC 2.7.7.23
   N-Acetyl-D-glucosamine 1-phosphate + H+ + UTP → Diphosphate + UDP-N-acetyl-D-glucosamine  (cytosol)
   Genes: k141_41_23 or k141_48_47 or k141_67_23

32. UDP-N-acetylglucosamine 1-carboxyvinyltransferase (UAGCVT), EC 2.5.1.7
   Phosphoenolpyruvate + UDP-N-acetyl-D-glucosamine → Phosphate + UDP-N-acetyl-3-O-(1-carboxyvinyl)-D-glucosamine  (cytosol)
   Genes: k141_131_46

33. UDP-N-acetylenolpyruvoylglucosamine reductase (UAPGR), EC 1.3.1.98
   H+ + NADPH + UDP-N-acetyl-3-O-(1-carboxyvinyl)-D-glucosamine → NADP+ + UDP-N-acetylmuramate  (cytosol)
   Genes: k141_48_143

34. UDP-N-acetylmuramoyl-L-alanine synthetase (UAMAS), EC 6.3.2.8
   L-Alanine + ATP + UDP-N-acetylmuramate → ADP + H+ + Phosphate + UDP-N-acetylmuramoyl-L-alanine  (cytosol)
   Genes: k141_56_23 or k141_56_27

35. UDP-N-acetylmuramoyl-L-alanyl-D-glutamate synthetase (UAMAGS), EC 6.3.2.9
   ATP + D-Glutamate + UDP-N-acetylmuramoyl-L-alanine → ADP + H+ + Phosphate + UDP-N-acetylmuramoyl-L-alanyl-D-glutamate  (cytosol)
   Genes: k141_56_23

36. UDP-N-acetylmuramoyl-L-alanyl-D-glutamyl-meso-2,6-diaminopimelate synthetase (UAAGDS), EC 6.3.2.13
   Meso-2,6-Diaminoheptanedioate + ATP + UDP-N-acetylmuramoyl-L-alanyl-D-glutamate → ADP + H+ + Phosphate + UDP-N-acetylmuramoyl-L-alanyl-D-gamma-glutamyl-meso-2,6-diaminopimelate  (cytosol)
   Genes: k141_56_20

37. UTP-glucose-1-phosphate uridylyltransferase (irreversible) (GALUi), EC 2.7.7.64, 2.7.7.9
   D-Glucose 1-phosphate + H+ + UTP → Diphosphate + UDPglucose  (cytosol)
   Genes: k141_41_10 or k141_67_23

38. Glutamine-fructose-6-phosphate transaminase (GF6PTA), EC 2.6.1.16
   D-Fructose 6-phosphate + L-Glutamine → D-Glucosamine 6-phosphate + L-Glutamate  (cytosol)
   Genes: k141_59_18

39. Phosphoglucosamine mutase (PGAMT), EC 5.4.2.10
   D-Glucosamine 1-phosphate ⇌ D-Glucosamine 6-phosphate  (cytosol)
   Genes: k141_117_36 or k141_41_217

40. Glutamate racemase (GLUR), EC 5.1.1.3
   D-Glutamate ⇌ L-Glutamate  (cytosol)
   Genes: k141_109_30

41. Mannose-1-phosphate guanylyltransferase (GDP) (MAN1PT2), EC 2.7.7.22
   GDP + H+ + D-Mannose 1-phosphate → GDP-D-mannose + Phosphate  (cytosol)
   Genes: k141_41_10 or k141_59_22 or k141_89_22

42. Myo-inositol 1-phosphatase (MI1PP), EC 3.1.3.25
   H2O + 1D-myo-Inositol 1-phosphate → Myo-Inositol + Phosphate  (cytosol)
   Genes: k141_89_42

43. Undecaprenyl-diphosphatase (UDCPDP)
   H2O + Undecaprenyl diphosphate → H+ + Phosphate + Undecaprenyl phosphate  (cytosol)
   Genes: k141_26_51 or k141_57_57

44. Undecaprenyl-diphosphatase (periplasm) (UDCPDPex)
   H2O + Undecaprenyl diphosphate → H+ + Phosphate + Undecaprenyl phosphate  (extracellular space)
   Genes: k141_57_57

Genes: k141_121_132, k141_112_124, k141_118_56, k141_3_17, k141_109_39, k141_131_91, k141_48_35, k141_117_43, k141_41_48, k141_89_23, k141_9_182, k141_41_23, k141_48_47, k141_67_23, k141_41_10, k141_59_18, k141_109_30, k141_59_22, k141_89_22, k141_89_42, k141_56_21, k141_117_36, k141_41_217, k141_56_20, k141_131_46, k141_56_25, k141_56_23, k141_56_27, k141_48_143, k141_26_51, k141_57_57, k141_68_57